One subsystem of Path2Models BMID000000140886, a genome-scale metabolic model of Salmonella typhimurium (strain D23580): 9 reactions and 2 genes.
The model assigns no subsystems; reactions are grouped by the KEGG pathway of their KEGG reaction, so a group may be only a fragment of its pathway. Arrows are two-way because the pipeline did not curate directions.

reaction | equation | compartment | EC | gene rule | PMID
4-carboxymethylenebut-2-en-4-olide lactonohydrolase | H2O + trans-dienelactone <-> H(+) + maleylacetate | intracellular | 3.1.1.45 | STMMW_39381 | -
4-Carboxymethylenebut-2-en-4-olide lactonohydrolase | H2O + 4-carboxylatomethylenebut-2-en-4-olide <-> H(+) + maleylacetate | intracellular | 3.1.1.45 | STMMW_39381 | -
Chloroacetic acid halidohydrolase | H(+) + glycolate + Cl(-) <-> chloroacetate + H2O | intracellular | 3.8.1.10, 3.8.1.2, 3.8.1.3, 3.8.1.9 | STMMW_04021 | -
4-carboxymethylenebut-2-en-4-olide lactonohydrolase | H2O + 2,5-dichloro-trans-dienelactone <-> H(+) + 2,5-dichloro-4-oxohex-2-enedioate(2-) | intracellular | 3.1.1.45 | STMMW_39381 | -
R05511 | H2O + cis-2-chloro-4-carboxylatomethylenebut-2-en-1,4-olide <-> H(+) + 2-chloromaleylacetate | intracellular | 3.1.1.45 | STMMW_39381 | -
Protoanemonin lactonohydrolase | H2O + protoanemonin <-> H(+) + cis-Acetylacrylate | intracellular | 3.1.1.45 | STMMW_39381 | -
2,3,5-trichlorodienelactone lactonohydrolase | H2O + 2,3,5-Trichlorodienelactone <-> H(+) + 2,3,5-trichloromaleylacetic acid | intracellular | 3.1.1.45 | STMMW_39381 | -
2-Chloro-2,5-dihydro-5-oxofuran-2-acetate lyase (decyclizing) | H(+) + 3-chloro-cis,cis-muconate(2-) <-> (2-chloro-5-oxo-2,5-dihydro-2-furyl)acetate | intracellular | 5.5.1.7 | - | -
R04258 | 2 H(+) + 3-chloro-cis,cis-muconate(2-) <-> 4-chlorocatechol + dioxygen | intracellular | 1.13.11.1 | - | -

Subsystem: Chlorocyclohexane and chlorobenzene degradation